One subsystem of JX_bin_26_pep (JianfengLiu1/Biohydrogen_GEMs_iMeta), a genome-scale metabolic model of an organism or community that the file does not name: 6 reactions.
The model file names no subsystems; reactions are grouped by the subsystem or pathway that their identifiers have in BiGG, VMH, KEGG or MetaCyc, so a group may be only a fragment of its pathway.

- L-Serine + 5,6,7,8-Tetrahydrofolate <-> Glycine + H2O + 5,10-Methylenetetrahydrofolate in the cytosol. Glycine hydroxymethyltransferase, reversible (EC 2.1.2.1), no gene assigned.
- L-Alanine + Glyoxylate <-> Glycine + Pyruvate in the cytosol. Alanine glyoxylate aminotransferase  irreversible (EC 2.6.1.44), no gene assigned.
- 3-Phospho-D-glycerate + NAD+ -> 3-Phosphohydroxypyruvate + H+ + NADH in the cytosol. Phosphoglycerate dehydrogenase (EC 1.1.1.95), no gene assigned.
- 3-Phosphohydroxypyruvate + L-Glutamate -> O-Phospho-L-serine + 2-Oxoglutarate in the cytosol. Phosphoserine transaminase (EC 2.6.1.52), no gene assigned.
- L-Aspartate 4-semialdehyde + H+ + NADH <-> L-Homoserine + NAD+ in the cytosol. Homoserine dehydrogenase  NADH   irreversible (EC 1.1.1.3), no gene assigned.
- ATP + (R)-Glycerate -> D-Glycerate 2-phosphate + ADP + H+ in the cytosol. Glycerate kinase (EC 2.7.1.165, 2.7.1.31), no gene assigned.

Subsystem: Glycine and Serine Metabolism